# Integrated stress response (ISR) signaling pathway - Burkholderia mallei 2000031063
KEGG pathway bmai04156
Organism: Burkholderia mallei 2000031063 (Prokaryotes > Bacteria > Betaproteobacteria > Burkholderia)
Genes are placed on KEGG's reference pathway by orthology. The organism may not use every step.
Class: Cellular Processes > Cell growth and death

[Genes]
* DM57_745: heat shock protein 90 [K04079]
* DM57_13770: tRNA-Met [K14230]
* DM57_2308: tRNA-Met [K14230]
* DM57_3155: tRNA-Met [K14230]
* DM57_541: tRNA-Met [K14230]
* dnaK (DM57_1103): molecular chaperone DnaK [K04043]
* groEL (DM57_801): molecular chaperone GroEL [K04077; EC 5.6.1.7]
* DM57_2256: gamma-glutamyl cyclotransferase [K07232; EC 4.3.2.7]
